A KEGG organism pathway
Organism: Zymomonas mobilis subsp. pomaceae ATCC 29192 (Prokaryotes > Bacteria > Alphaproteobacteria > Zymomonas)
The steps and any description are KEGG's general ones. This genome's genes are matched to them by orthology.

Reactions:
Palmitoyl-CoA => trans-Hexadec-2-enoyl-CoA. Palmitoyl-CoA + FAD <=> trans-Hexadec-2-enoyl-CoA + FADH2 (R01279, EC 1.3.8.7). Catalysed by acyl-CoA dehydrogenase: Zymop_0732.
Tetradecanoyl-CoA => trans-Tetradec-2-enoyl-CoA. Tetradecanoyl-CoA + FAD <=> trans-Tetradec-2-enoyl-CoA + FADH2 (R03990, EC 1.3.8.7). Catalysed by acyl-CoA dehydrogenase: Zymop_0732.
Lauroyl-CoA => 2-trans-Dodecenoyl-CoA. Lauroyl-CoA + FAD <=> 2-trans-Dodecenoyl-CoA + FADH2 (R03857, EC 1.3.8.7). Catalysed by acyl-CoA dehydrogenase: Zymop_0732.
Decanoyl-CoA => trans-Dec-2-enoyl-CoA. Decanoyl-CoA + FAD <=> trans-Dec-2-enoyl-CoA + FADH2 (R04754, EC 1.3.8.7). Catalysed by acyl-CoA dehydrogenase: Zymop_0732.
Octanoyl-CoA => trans-Oct-2-enoyl-CoA. Octanoyl-CoA + FAD <=> trans-Oct-2-enoyl-CoA + FADH2 (R03777, EC 1.3.8.7). Catalysed by acyl-CoA dehydrogenase: Zymop_0732.
Hexanoyl-CoA => trans-Hex-2-enoyl-CoA. Hexanoyl-CoA + FAD <=> trans-Hex-2-enoyl-CoA + FADH2 (R04751, EC 1.3.8.7). Catalysed by acyl-CoA dehydrogenase: Zymop_0732.
Butanoyl-CoA => Crotonoyl-CoA. Butanoyl-CoA + FAD <=> FADH2 + Crotonoyl-CoA (R01175, EC 1.3.8.7). Catalysed by acyl-CoA dehydrogenase: Zymop_0732.
Primary alcohol <=> Aldehyde. Primary alcohol + NAD+ <=> Aldehyde + NADH + H+ (R00623, EC 1.1.1.1). Catalysed by S-(hydroxymethyl)glutathione dehydrogenase / alcohol dehydrogenase: Zymop_1395; alcohol dehydrogenase: Zymop_1514.

The pathway described above: Fatty acid degradation - Zymomonas mobilis subsp. pomaceae ATCC 29192
KEGG pathway zmp00071
Class: Metabolism > Lipid metabolism
